Pathway: Fatty acid biosynthesis - Streptococcus pyogenes MGAS15252 (serotype M59)
KEGG pathway stg00061
Organism: Streptococcus pyogenes MGAS15252 (serotype M59) (Prokaryotes > Bacteria > Bacilli > Streptococcus)
The steps and any description are KEGG's general ones. This genome's genes are matched to them by orthology.
Class: Metabolism > Lipid metabolism

## Fatty acid biosynthesis, elongation (module M00083, complete in this genome)
(1) Acetyl-[acyl-carrier protein] + Malonyl-[acyl-carrier protein] => Acetoacetyl-[acp]. Acetyl-[acyl-carrier protein] + Malonyl-[acyl-carrier protein] <=> Acetoacetyl-[acp] + CO2 + Acyl-carrier protein (R04355, EC 2.3.1.179). Catalysed by 3-oxoacyl-[acyl-carrier-protein] synthase II: fabF (MGAS15252_1335).
(2) Acetoacetyl-[acp] <=> (3R)-3-Hydroxybutanoyl-[acyl-carrier protein]. (3R)-3-Hydroxybutanoyl-[acyl-carrier protein] + NADP+ <=> Acetoacetyl-[acp] + NADPH + H+ (R04533, EC 1.1.1.100). Catalysed by 3-oxoacyl-[acyl-carrier protein] reductase: MGAS15252_0392, fabG (MGAS15252_1336).
(3) (3R)-3-Hydroxybutanoyl-[acyl-carrier protein] <=> But-2-enoyl-[acyl-carrier protein]. (3R)-3-Hydroxybutanoyl-[acyl-carrier protein] <=> But-2-enoyl-[acyl-carrier protein] + H2O (R04428, EC 4.2.1.59). Catalysed by 3-hydroxyacyl-[acyl-carrier-protein] dehydratase: fabZ (MGAS15252_1333).
(4) But-2-enoyl-[acyl-carrier protein] <=> Butyryl-[acp]. Butyryl-[acp] + NAD+ <=> But-2-enoyl-[acyl-carrier protein] + NADH + H+ (R04429, EC 1.3.1.9). Catalysed by enoyl-[acyl-carrier protein] reductase II: fabK (MGAS15252_1338).
(5) Butyryl-[acp] + Malonyl-[acyl-carrier protein] => 3-Oxohexanoyl-[acp]. Butyryl-[acp] + Malonyl-[acyl-carrier protein] <=> 3-Oxohexanoyl-[acp] + CO2 + Acyl-carrier protein (R04952, EC 2.3.1.179). Catalysed by 3-oxoacyl-[acyl-carrier-protein] synthase II: fabF.
(6) 3-Oxohexanoyl-[acp] <=> (3R)-3-Hydroxyhexanoyl-[acyl-carrier protein]. (3R)-3-Hydroxyhexanoyl-[acyl-carrier protein] + NADP+ <=> 3-Oxohexanoyl-[acp] + NADPH + H+ (R04953, EC 1.1.1.100). Catalysed by 3-oxoacyl-[acyl-carrier protein] reductase: MGAS15252_0392, fabG.
(7) (3R)-3-Hydroxyhexanoyl-[acyl-carrier protein] <=> trans-Hex-2-enoyl-[acp]. (3R)-3-Hydroxyhexanoyl-[acyl-carrier protein] <=> trans-Hex-2-enoyl-[acp] + H2O (R04954, EC 4.2.1.59). Catalysed by 3-hydroxyacyl-[acyl-carrier-protein] dehydratase: fabZ.
(8) trans-Hex-2-enoyl-[acp] <=> Hexanoyl-[acp]. Hexanoyl-[acp] + NAD+ <=> trans-Hex-2-enoyl-[acp] + NADH + H+ (R04955, EC 1.3.1.9). Catalysed by enoyl-[acyl-carrier protein] reductase II: fabK.
(9) Hexanoyl-[acp] + Malonyl-[acyl-carrier protein] => 3-Oxooctanoyl-[acp]. Hexanoyl-[acp] + Malonyl-[acyl-carrier protein] <=> 3-Oxooctanoyl-[acp] + CO2 + Acyl-carrier protein (R04957, EC 2.3.1.179). Catalysed by 3-oxoacyl-[acyl-carrier-protein] synthase II: fabF.
(10) 3-Oxooctanoyl-[acp] <=> (3R)-3-Hydroxyoctanoyl-[acyl-carrier protein]. (3R)-3-Hydroxyoctanoyl-[acyl-carrier protein] + NADP+ <=> 3-Oxooctanoyl-[acp] + NADPH + H+ (R04536, EC 1.1.1.100). Catalysed by 3-oxoacyl-[acyl-carrier protein] reductase: MGAS15252_0392, fabG.
(11) (3R)-3-Hydroxyoctanoyl-[acyl-carrier protein] <=> trans-Oct-2-enoyl-[acp]. (3R)-3-Hydroxyoctanoyl-[acyl-carrier protein] <=> trans-Oct-2-enoyl-[acp] + H2O (R04537, EC 4.2.1.59). Catalysed by 3-hydroxyacyl-[acyl-carrier-protein] dehydratase: fabZ.
(12) trans-Oct-2-enoyl-[acp] <=> Octanoyl-[acp]. Octanoyl-[acp] + NAD+ <=> trans-Oct-2-enoyl-[acp] + NADH + H+ (R04958, EC 1.3.1.9). Catalysed by enoyl-[acyl-carrier protein] reductase II: fabK.
(13) Octanoyl-[acp] + Malonyl-[acyl-carrier protein] => 3-Oxodecanoyl-[acp]. Octanoyl-[acp] + Malonyl-[acyl-carrier protein] <=> 3-Oxodecanoyl-[acp] + CO2 + Acyl-carrier protein (R04960, EC 2.3.1.179). Catalysed by 3-oxoacyl-[acyl-carrier-protein] synthase II: fabF.
(14) 3-Oxodecanoyl-[acp] <=> (3R)-3-Hydroxydecanoyl-[acyl-carrier protein]. (3R)-3-Hydroxydecanoyl-[acyl-carrier protein] + NADP+ <=> 3-Oxodecanoyl-[acp] + NADPH (R04534, EC 1.1.1.100). Catalysed by 3-oxoacyl-[acyl-carrier protein] reductase: MGAS15252_0392, fabG.
(15) (3R)-3-Hydroxydecanoyl-[acyl-carrier protein] <=> trans-Dec-2-enoyl-[acp]. (3R)-3-Hydroxydecanoyl-[acyl-carrier protein] <=> trans-Dec-2-enoyl-[acp] + H2O (R04535, EC 4.2.1.59). Catalysed by 3-hydroxyacyl-[acyl-carrier-protein] dehydratase: fabZ.
(16) trans-Dec-2-enoyl-[acp] <=> Decanoyl-[acp]. Decanoyl-[acp] + NAD+ <=> trans-Dec-2-enoyl-[acp] + NADH + H+ (R04961, EC 1.3.1.9). Catalysed by enoyl-[acyl-carrier protein] reductase II: fabK.
(17) Decanoyl-[acp] + Malonyl-[acyl-carrier protein] => 3-Oxododecanoyl-[acp]. Decanoyl-[acp] + Malonyl-[acyl-carrier protein] <=> 3-Oxododecanoyl-[acp] + CO2 + Acyl-carrier protein (R04963, EC 2.3.1.179). Catalysed by 3-oxoacyl-[acyl-carrier-protein] synthase II: fabF.
(18) 3-Oxododecanoyl-[acp] <=> (3R)-3-Hydroxydodecanoyl-[acyl-carrier protein]. (3R)-3-Hydroxydodecanoyl-[acyl-carrier protein] + NADP+ <=> 3-Oxododecanoyl-[acp] + NADPH + H+ (R04964, EC 1.1.1.100). Catalysed by 3-oxoacyl-[acyl-carrier protein] reductase: MGAS15252_0392, fabG.
(19) (3R)-3-Hydroxydodecanoyl-[acyl-carrier protein] <=> trans-Dodec-2-enoyl-[acp]. (3R)-3-Hydroxydodecanoyl-[acyl-carrier protein] <=> trans-Dodec-2-enoyl-[acp] + H2O (R04965, EC 4.2.1.59). Catalysed by 3-hydroxyacyl-[acyl-carrier-protein] dehydratase: fabZ.
(20) trans-Dodec-2-enoyl-[acp] <=> Dodecanoyl-[acyl-carrier protein]. Dodecanoyl-[acyl-carrier protein] + NAD+ <=> trans-Dodec-2-enoyl-[acp] + NADH + H+ (R04724, EC 1.3.1.9). Catalysed by enoyl-[acyl-carrier protein] reductase II: fabK.
(21) Dodecanoyl-[acyl-carrier protein] + Malonyl-[acyl-carrier protein] => 3-Oxotetradecanoyl-[acp]. Dodecanoyl-[acyl-carrier protein] + Malonyl-[acyl-carrier protein] <=> 3-Oxotetradecanoyl-[acp] + CO2 + Acyl-carrier protein (R04726, EC 2.3.1.179). Catalysed by 3-oxoacyl-[acyl-carrier-protein] synthase II: fabF.
(22) 3-Oxotetradecanoyl-[acp] <=> (3R)-3-Hydroxytetradecanoyl-[acyl-carrier protein]. (3R)-3-Hydroxytetradecanoyl-[acyl-carrier protein] + NADP+ <=> 3-Oxotetradecanoyl-[acp] + NADPH + H+ (R04566, EC 1.1.1.100). Catalysed by 3-oxoacyl-[acyl-carrier protein] reductase: MGAS15252_0392, fabG.
(23) (3R)-3-Hydroxytetradecanoyl-[acyl-carrier protein] <=> trans-Tetradec-2-enoyl-[acp]. (3R)-3-Hydroxytetradecanoyl-[acyl-carrier protein] <=> trans-Tetradec-2-enoyl-[acp] + H2O (R04568, EC 4.2.1.59). Catalysed by 3-hydroxyacyl-[acyl-carrier-protein] dehydratase: fabZ.
(24) trans-Tetradec-2-enoyl-[acp] <=> Tetradecanoyl-[acp]. Tetradecanoyl-[acp] + NAD+ <=> trans-Tetradec-2-enoyl-[acp] + NADH + H+ (R04966, EC 1.3.1.9). Catalysed by enoyl-[acyl-carrier protein] reductase II: fabK.
(25) Tetradecanoyl-[acp] + Malonyl-[acyl-carrier protein] => 3-Oxohexadecanoyl-[acp]. Tetradecanoyl-[acp] + Malonyl-[acyl-carrier protein] <=> 3-Oxohexadecanoyl-[acp] + CO2 + Acyl-carrier protein (R04968, EC 2.3.1.179). Catalysed by 3-oxoacyl-[acyl-carrier-protein] synthase II: fabF.
(26) 3-Oxohexadecanoyl-[acp] <=> (3R)-3-Hydroxypalmitoyl-[acyl-carrier protein]. (3R)-3-Hydroxypalmitoyl-[acyl-carrier protein] + NADP+ <=> 3-Oxohexadecanoyl-[acp] + NADPH + H+ (R04543, EC 1.1.1.100). Catalysed by 3-oxoacyl-[acyl-carrier protein] reductase: MGAS15252_0392, fabG.
(27) (3R)-3-Hydroxypalmitoyl-[acyl-carrier protein] <=> trans-Hexadec-2-enoyl-[acp]. (3R)-3-Hydroxypalmitoyl-[acyl-carrier protein] <=> trans-Hexadec-2-enoyl-[acp] + H2O (R04544, EC 4.2.1.59). Catalysed by 3-hydroxyacyl-[acyl-carrier-protein] dehydratase: fabZ.
(28) trans-Hexadec-2-enoyl-[acp] <=> Hexadecanoyl-[acp]. Hexadecanoyl-[acp] + NAD+ <=> trans-Hexadec-2-enoyl-[acp] + NADH + H+ (R04969, EC 1.3.1.9). Catalysed by enoyl-[acyl-carrier protein] reductase II: fabK.

## Fatty acid biosynthesis, initiation (module M00082, complete in this genome)
(1) Acetyl-CoA <=> Malonyl-CoA. ATP + Acetyl-CoA + HCO3- <=> ADP + Orthophosphate + Malonyl-CoA (R00742, EC 6.4.1.2). Catalysed by acetyl-CoA carboxylase, biotin carboxylase subunit: accC (MGAS15252_1332); acetyl-CoA carboxylase carboxyl transferase subunit alpha: accA (MGAS15252_1330); acetyl-CoA carboxylase carboxyl transferase subunit beta: accD (MGAS15252_1331); acetyl-CoA carboxylase biotin carboxyl carrier protein: accB (MGAS15252_1334).
(2) Malonyl-CoA => Malonyl-[acyl-carrier protein]. Malonyl-CoA + Acyl-carrier protein <=> CoA + Malonyl-[acyl-carrier protein] (R01626, EC 2.3.1.39). Catalysed by [acyl-carrier-protein] S-malonyltransferase: fabD (MGAS15252_1337).
(3) From the substrate of step 1: Acetyl-CoA => Acetyl-[acyl-carrier protein]. Reaction R01624. No gene is listed for this step.
(4) Acetyl-[acyl-carrier protein] + Malonyl-[acyl-carrier protein] => Acetoacetyl-[acp]. Reaction R04355 (fabF), as in step 1 of module M00083.
* Alternative to steps 3-4: Acetyl-CoA + Malonyl-[acyl-carrier protein] => Acetoacetyl-[acp]. Acetyl-CoA + Malonyl-[acyl-carrier protein] <=> Acetoacetyl-[acp] + CoA + CO2 (R10707, EC 2.3.1.180). Catalysed by 3-oxoacyl-[acyl-carrier-protein] synthase III: fabH (MGAS15252_1340).

## Further reactions
* Hexadecanoic acid => Palmitoyl-CoA. ATP + Hexadecanoic acid + CoA <=> AMP + Palmitoyl-CoA + Diphosphate (R01280, EC 6.2.1.3). Catalysed by long-chain-fatty-acid---CoA ligase: MGAS15252_0462.
* Acyl-[acyl-carrier protein] + Malonyl-[acyl-carrier protein] => 3-Oxoacyl-[acyl-carrier protein]. Acyl-[acyl-carrier protein] + Malonyl-[acyl-carrier protein] <=> 3-Oxoacyl-[acyl-carrier protein] + CO2 + Acyl-carrier protein (R02768, EC 2.3.1.179). Catalysed by 3-oxoacyl-[acyl-carrier-protein] synthase II: fabF.
* 3-Oxoacyl-[acyl-carrier protein] <=> (3R)-3-Hydroxyacyl-[acyl-carrier protein]. (3R)-3-Hydroxyacyl-[acyl-carrier protein] + NADP+ <=> 3-Oxoacyl-[acyl-carrier protein] + NADPH + H+ (R02767, EC 1.1.1.100). Catalysed by 3-oxoacyl-[acyl-carrier protein] reductase: MGAS15252_0392, fabG.
* (3R)-3-Hydroxyacyl-[acyl-carrier protein] <=> trans-2,3-Dehydroacyl-[acyl-carrier protein]. (3R)-3-Hydroxyacyl-[acyl-carrier protein] <=> trans-2,3-Dehydroacyl-[acyl-carrier protein] + H2O (R10208, EC 4.2.1.59). Catalysed by 3-hydroxyacyl-[acyl-carrier-protein] dehydratase: fabZ.
* trans-2,3-Dehydroacyl-[acyl-carrier protein] <=> Acyl-[acyl-carrier protein]. Acyl-[acyl-carrier protein] + NAD+ <=> trans-2,3-Dehydroacyl-[acyl-carrier protein] + NADH + H+ (R01403, EC 1.3.1.9). Catalysed by enoyl-[acyl-carrier protein] reductase II: fabK.
* Hexadecanoyl-[acp] + Malonyl-[acyl-carrier protein] => 3-Oxostearoyl-[acp]. Hexadecanoyl-[acp] + Malonyl-[acyl-carrier protein] <=> 3-Oxostearoyl-[acp] + Acyl-carrier protein + CO2 (R07762, EC 2.3.1.179). Catalysed by 3-oxoacyl-[acyl-carrier-protein] synthase II: fabF.
* 3-Oxostearoyl-[acp] <=> (3R)-3-Hydroxyoctadecanoyl-[acyl-carrier protein]. 3-Oxostearoyl-[acp] + NADPH + H+ <=> (3R)-3-Hydroxyoctadecanoyl-[acyl-carrier protein] + NADP+ (R07763, EC 1.1.1.100). Catalysed by 3-oxoacyl-[acyl-carrier protein] reductase: MGAS15252_0392, fabG.
* (3R)-3-Hydroxyoctadecanoyl-[acyl-carrier protein] <=> (2E)-Octadecenoyl-[acp]. (3R)-3-Hydroxyoctadecanoyl-[acyl-carrier protein] <=> (2E)-Octadecenoyl-[acp] + H2O (R07764, EC 2.3.1.-, 4.2.1.-). Catalysed by 3-hydroxyacyl-[acyl-carrier-protein] dehydratase: fabZ.
* (2E)-Octadecenoyl-[acp] <=> Octadecanoyl-[acyl-carrier protein]. (2E)-Octadecenoyl-[acp] + NADH + H+ <=> Octadecanoyl-[acyl-carrier protein] + NAD+ (R07765, EC 1.3.1.9). Catalysed by enoyl-[acyl-carrier protein] reductase II: fabK.
* trans-Dec-2-enoyl-[acp] <=> cis-Dec-3-enoyl-[acp] (R07639, EC 5.3.3.14). Catalysed by trans-2-decenoyl-[acyl-carrier protein] isomerase: phaB (MGAS15252_1342).
* Long-chain fatty acid => Long-chain acyl-CoA. ATP + Long-chain fatty acid + CoA <=> AMP + Diphosphate + Long-chain acyl-CoA (R00390, EC 6.2.1.3). Catalysed by long-chain-fatty-acid---CoA ligase: MGAS15252_0462.

## Other genes on the map
* acp (MGAS15252_0042): acyl carrier protein Acp [K02078]
* acpP (MGAS15252_1339): acyl carrier protein AcpP [K02078]

## Modules complete in this genome
* beta-Oxidation, acyl-CoA synthesis (M00086)
* Fatty acid biosynthesis, initiation (M00082)
* Fatty acid biosynthesis, elongation (M00083)
